ecModel_batch (SysBioChalmers/EnzymeConstrained_humanModels): Aminoacyl-tRNA biosynthesis
Organism: Homo sapiens
20 reactions and 20 genes.

1. (No1)
   ATP [cytosol] + tRNA(tyr) [cytosol] + tyrosine [cytosol] + 3.6075e-05 prot_P54577 [extracellular] -> AMP [cytosol] + L-tyrosyl-tRNA(tyr) [cytosol] + PPi [cytosol]
   Genes: YARS1

2. (No1)
   alanine [cytosol] + ATP [cytosol] + tRNA(ala) [cytosol] + 2.3148e-06 prot_P49588 [extracellular] -> AMP [cytosol] + L-alanyl-tRNA(ala) [cytosol] + PPi [cytosol]
   Genes: AARS1

3. (No1)
   arginine [cytosol] + ATP [cytosol] + tRNA(arg) [cytosol] + 1.7921e-05 prot_P54136 [extracellular] -> AMP [cytosol] + L-arginyl-tRNA(arg) [cytosol] + PPi [cytosol]
   Genes: RARS1

4. (No1)
   asparagine [cytosol] + ATP [cytosol] + tRNA(asn) [cytosol] + 2.7503e-05 prot_O43776 [extracellular] -> AMP [cytosol] + L-asparaginyl-tRNA(asn) [cytosol] + PPi [cytosol]
   Genes: NARS1

5. (No1)
   aspartate [cytosol] + ATP [cytosol] + tRNA(asp) [cytosol] + 4.1459e-05 prot_P14868 [extracellular] -> AMP [cytosol] + L-aspartyl-tRNA(asp) [cytosol] + PPi [cytosol]
   Genes: DARS1

6. (No1)
   ATP [cytosol] + cysteine [cytosol] + tRNA(cys) [cytosol] + 1.9562e-06 prot_P49589 [extracellular] -> AMP [cytosol] + L-cysteinyl-tRNA(cys) [cytosol] + PPi [cytosol]
   Genes: CARS1

7. (No1)
   ATP [cytosol] + glutamine [cytosol] + tRNA(gln) [cytosol] + 9.9206e-05 prot_P47897 [extracellular] -> AMP [cytosol] + L-glutaminyl-tRNA(gln) [cytosol] + PPi [cytosol]
   Genes: QARS1

8. (No1)
   ATP [cytosol] + glutamate [cytosol] + tRNA(glu) [cytosol] + 3.4294e-06 prot_P07814 [extracellular] -> AMP [cytosol] + L-glutamyl-tRNA(glu) [cytosol] + PPi [cytosol]
   Genes: EPRS1

9. (No1)
   ATP [cytosol] + glycine [cytosol] + tRNA(gly) [cytosol] + 1.6693e-05 prot_P41250 [extracellular] -> AMP [cytosol] + glycyl-tRNA(gly) [cytosol] + PPi [cytosol]
   Genes: GARS1

10. (No1)
   ATP [cytosol] + histidine [cytosol] + tRNA(his) [cytosol] + 6.9444e-06 prot_P12081 [extracellular] -> AMP [cytosol] + L-histidyl-tRNA(his) [cytosol] + PPi [cytosol]
   Genes: HARS1

11. (No1)
   ATP [cytosol] + isoleucine [cytosol] + tRNA(ile) [cytosol] + 2.6709e-06 prot_P41252 [extracellular] -> AMP [cytosol] + L-isoleucyl-tRNA(ile) [cytosol] + PPi [cytosol]
   Genes: IARS1

12. (No1)
   ATP [cytosol] + leucine [cytosol] + tRNA(leu) [cytosol] + 0.00034722 prot_Q9P2J5 [extracellular] -> AMP [cytosol] + L-leucyl-tRNA(leu) [cytosol] + PPi [cytosol]
   Genes: LARS1

13. (No1)
   ATP [cytosol] + lysine [cytosol] + tRNA(lys) [cytosol] + 6.4901e-06 prot_Q15046 [extracellular] -> AMP [cytosol] + L-lysyl-tRNA(lys) [cytosol] + PPi [cytosol]
   Genes: KARS1

14. (No1)
   ATP [cytosol] + methionine [cytosol] + tRNA(met) [cytosol] + 0.0084175 prot_P56192 [extracellular] -> AMP [cytosol] + L-methionyl-tRNA(met) [cytosol] + PPi [cytosol]
   Genes: MARS1

15. (No1)
   ATP [cytosol] + phenylalanine [cytosol] + tRNA(phe) [cytosol] + 9.5785e-05 prot_Q9NSD9 [extracellular] + 9.5785e-05 prot_Q9Y285 [extracellular] -> AMP [cytosol] + L-phenylalanyl-tRNA(phe) [cytosol] + PPi [cytosol]
   Genes: FARSB and FARSA

16. (No1)
   ATP [cytosol] + proline [cytosol] + tRNA(pro) [cytosol] + 3.4294e-06 prot_P07814 [extracellular] -> AMP [cytosol] + L-prolyl-tRNA(pro) [cytosol] + PPi [cytosol]
   Genes: EPRS1

17. (No1)
   ATP [cytosol] + serine [cytosol] + tRNA(ser) [cytosol] + 7.1225e-05 prot_P49591 [extracellular] -> AMP [cytosol] + L-seryl-tRNA(ser) [cytosol] + PPi [cytosol]
   Genes: SARS1

18. (No1)
   ATP [cytosol] + threonine [cytosol] + tRNA(thr) [cytosol] + 3.0864e-06 prot_P26639 [extracellular] -> AMP [cytosol] + L-threonyl-tRNA(thr) [cytosol] + PPi [cytosol]
   Genes: TARS1

19. (No1)
   ATP [cytosol] + tRNA(trp) [cytosol] + tryptophan [cytosol] + 0.00019841 prot_P23381 [extracellular] -> AMP [cytosol] + L-tryptophanyl-tRNA(trp) [cytosol] + PPi [cytosol]
   Genes: WARS1

20. (No1)
   ATP [cytosol] + tRNA(val) [cytosol] + valine [cytosol] + 5.5556e-06 prot_P26640 [extracellular] -> AMP [cytosol] + L-valyl-tRNA(val) [cytosol] + PPi [cytosol]
   Genes: VARS1

Genes: YARS1, AARS1, RARS1, NARS1, DARS1, CARS1, QARS1, EPRS1, GARS1, HARS1, IARS1, LARS1, KARS1, MARS1, FARSB, FARSA, SARS1, TARS1, WARS1, VARS1